Exchange/demand reactions in Homo sapiens (part 1 of 5)
Subsystem of ecModel (SysBioChalmers/EnzymeConstrained_humanModels), a genome-scale metabolic model of Homo sapiens. It holds 1406 reactions and 9 genes.

1. Serpin Peptidase Inhibitor, Clade A (Alpha-1 Antiproteinase, Antitrypsin), Member 1 Protein Assembly
   26 alanine + 7 arginine + 19 asparagine + 24 aspartate + 1672 ATP + 3 cysteine + 32 glutamate + 18 glutamine + 24 glycine + 1672 H2O + 13 histidine + 20 isoleucine + 51 leucine + 34 lysine + 10 methionine + 27 phenylalanine + 19 proline + 25 serine + 30 threonine + 3 tryptophan + 6 tyrosine + 27 valine => 1254 ADP + 418 AMP + antitrypsin + 1254 Pi + 418 PPi  (cytosol)
   Genes: SERPINA1

2. NADH Dehydrogenase (Ubiquinone) 1, AlphaBeta Subcomplex, 1 Protein Assembly
   11 alanine + 9 arginine + asparagine + 8 aspartate + 496 ATP + 2 cysteine + 5 glutamate + 7 glutamine + 6 glycine + 496 H2O + histidine + 4 isoleucine + 20 leucine + 4 lysine + 5 methionine + 3 phenylalanine + 9 proline + 8 serine + 6 threonine + 4 tyrosine + 11 valine => 372 ADP + 124 AMP + apo-[ACP] + 372 Pi + 124 PPi  (cytosol)
   Genes: NDUFAB1

3. Acp Protein Assembly
   3 alanine + arginine + asparagine + 13 aspartate + 348 ATP + cysteine + 9 glutamate + 3 glutamine + 3 glycine + 348 H2O + histidine + 8 isoleucine + 10 leucine + 7 lysine + 5 methionine + 3 phenylalanine + 5 proline + 3 serine + threonine + 4 tyrosine + 6 valine => 261 ADP + 87 AMP + mitoApo-[ACP] + 261 Pi + 87 PPi  (mitochondria)
   Genes: NDUFAB1

4. Apo-Cib Protein Assembly
   5 alanine + 4 arginine + asparagine + 4 aspartate + 332 ATP + 8 glutamate + 3 glutamine + 3 glycine + 332 H2O + 4 isoleucine + 12 leucine + 9 lysine + 2 methionine + 4 phenylalanine + 4 proline + 9 serine + 3 threonine + tryptophan + 7 valine => 249 ADP + 83 AMP + apoC1 + 249 Pi + 83 PPi  (cytosol)
   Genes: APOC1

5. Adf Protein Assembly, EC 3.1.1.13
   8 alanine + 3 asparagine + 7 aspartate + 420 ATP + 5 cysteine + 10 glutamate + 5 glutamine + 5 glycine + 420 H2O + histidine + 4 isoleucine + 6 leucine + 12 lysine + 3 methionine + 9 phenylalanine + 3 proline + 7 serine + 4 threonine + tryptophan + tyrosine + 11 valine => 315 ADP + 105 AMP + 315 Pi + 105 PPi + thioredoxin  (cytosol)
   Genes: TXN

6. Mtrx Protein Assembly, EC 3.1.1.13
   11 alanine + 9 arginine + 4 asparagine + 12 aspartate + 664 ATP + 3 cysteine + 6 glutamate + 10 glutamine + 10 glycine + 664 H2O + 3 histidine + 9 isoleucine + 15 leucine + 11 lysine + 4 methionine + 6 phenylalanine + 12 proline + 8 serine + 12 threonine + 2 tryptophan + 2 tyrosine + 17 valine => 498 ADP + 166 AMP + 498 Pi + 166 PPi + thioredoxin  (cytosol)
   Genes: TXN2

7. Albumin Protein Assembly
   63 alanine + 27 arginine + 17 asparagine + 36 aspartate + 2436 ATP + 35 cysteine + 62 glutamate + 20 glutamine + 13 glycine + 2436 H2O + 16 histidine + 9 isoleucine + 64 leucine + 60 lysine + 7 methionine + 35 phenylalanine + 24 proline + 28 serine + 29 threonine + 2 tryptophan + 19 tyrosine + 43 valine => 1827 ADP + 609 AMP + 1827 Pi + 609 PPi + albumin  (cytosol)
   Genes: ALB

8. HMR_9047
   H2O [extracellular] => H2O [boundary]

9. HMR_9048
   O2 [extracellular] => O2 [boundary]

10. HMR_9058
   CO2 [extracellular] => CO2 [boundary]

11. HMR_9072
   Pi [extracellular] => Pi [boundary]

12. HMR_9073
   NH3 [extracellular] => NH3 [boundary]

13. HMR_9077
   Na+ [extracellular] => Na+ [boundary]

14. HMR_9079
   H+ [extracellular] => H+ [boundary]

15. HMR_9081
   K+ [extracellular] => K+ [boundary]

16. HMR_9255
   ADP [extracellular] => ADP [boundary]

17. HMR_9262
   AMP [extracellular] => AMP [boundary]

18. HMR_9287
   CMP [extracellular] => CMP [boundary]

19. HMR_9340
   GDP [extracellular] => GDP [boundary]

20. HMR_9352
   GTP [extracellular] => GTP [boundary]

21. HMR_9354
   H2O2 [extracellular] => H2O2 [boundary]

22. HMR_9435
   UDP [extracellular] => UDP [boundary]

23. Demand for Asn-X-Ser/Thr, Lysosomal
   L-asparagine [lysosome] => L-asparagine [boundary] Closed in the default model.

24. Demand for Alpha-Tocotrienol
   alpha-tocotrienol [cytosol] => alpha-tocotrienol [boundary] Closed in the default model.

25. (reversible)
   alpha-tocotrienol [boundary] => alpha-tocotrienol [extracellular]

26. HMR_9152
   alpha-tocotrienol [extracellular] => alpha-tocotrienol [boundary]

27. Demand for dATP
   dATP [mitochondria] => dATP [boundary] Closed in the default model.

28. Demand for dATP, Nuclear
   dATP [nucleus] => dATP [boundary] Closed in the default model.

29. Demand for dCTP
   dCTP [mitochondria] => dCTP [boundary] Closed in the default model.

30. Demand for dCTP, Nuclear
   dCTP [nucleus] => dCTP [boundary] Closed in the default model.

31. Demand for  Deacylated-(Phosphoethanolaminyl-Dimannosyl),(Phosphoethanolaminyl)-Mannosyl-Glucosaminyl-Acylphosphatidylinositol,  Endoplasmatic Reticulum
   dem2emgacpail [endoplasmic reticulum] => dem2emgacpail [boundary] Closed in the default model.

32. Demand for  Deacylated-Glycophosphatidylinositol (Gpi)-Anchored Protein,  Endoplasmatic Reticulum
   dgpi [endoplasmic reticulum] => dgpi [boundary] Closed in the default model.

33. Demand for dGTP, Mitochondrial
   dGTP [mitochondria] => dGTP [boundary] Closed in the default model.

34. Exchange of dGTP (reversible)
   dGTP [boundary] => dGTP [extracellular]

35. Exchange of dGTP
   dGTP [extracellular] => dGTP [boundary]

36. Demand for dGTP, Nuclear
   dGTP [nucleus] => dGTP [boundary] Closed in the default model.

37. Demand for dTTP
   dTTP [mitochondria] => dTTP [boundary] Closed in the default model.

38. Exchange of dTTP (reversible)
   dTTP [boundary] => dTTP [extracellular]

39. Exchange of dTTP
   dTTP [extracellular] => dTTP [boundary]

40. Demand for dTTP, Nuclear
   dTTP [nucleus] => dTTP [boundary] Closed in the default model.

41. Demand for Ethanolamine Phosphate
   ethanolamine-phosphate [endoplasmic reticulum] => ethanolamine-phosphate [boundary] Closed in the default model.

42. Demand for  Glycophosphatidylinositol (Gpi) Signal Sequence (C-Terminal Peptide),  Endoplasmatic Reticulum
   gpi [endoplasmic reticulum] => gpi [boundary] Closed in the default model.

43. Demand for  Phosphoethanolaminyl-Trimannosyl-Glucosaminyl-Acylphosphatidylinositol (H6),  Endoplasmatic Reticulum
   m3gacpail [endoplasmic reticulum] => m3gacpail [boundary] Closed in the default model.

44. Demand for  ({[(mannosyl),(phosphoethanolaminyl)]-dimannosyl},{phosphoethanolaminyl})-mannosyl-glucosaminyl-acylphosphatidylinositol-Protein (M4B),  Endoplasmatic Reticulum
   mem2emgacpail [endoplasmic reticulum] => mem2emgacpail [boundary] Closed in the default model.

45. Demand for Ser/Thr, Lysosomal
   Protein-Linked Serine Or Threonine Residue (O-Glycosylation Site) [lysosome] => Protein-Linked Serine Or Threonine Residue (O-Glycosylation Site) [boundary] Closed in the default model.

46. Demand for Ser-Gly/Ala-X-Gly, Lysosomal
   L-serine [lysosome] => L-serine [boundary] Closed in the default model.

47. Demand for  Spermine,  Cytosolic
   spermine [cytosol] => spermine [boundary] Closed in the default model.

48. Demand for  T-Antigen (Core 1),  Golgi Apparatus
   T-antigen [Golgi apparatus] => T-antigen [boundary] Closed in the default model.

49. Demand for Gamma-Tocopherol
   gamma-tocopherol [cytosol] => gamma-tocopherol [boundary] Closed in the default model.

50. (reversible)
   gamma-tocopherol [boundary] => gamma-tocopherol [extracellular]

51. HMR_9153
   gamma-tocopherol [extracellular] => gamma-tocopherol [boundary]

52. Exchange of ATP
   ATP [extracellular] => ATP [boundary]

53. Citrulline Sink
   citrulline [cytosol] => citrulline [boundary] Closed in the default model.

54. (reversible)
   citrulline [boundary] => citrulline [extracellular]

55. HMR_9201
   citrulline [extracellular] => citrulline [boundary]

56. Glycophosphatidylinositol (Gpi)-Anchored Protein Precursor Sink
   glycophosphatidylinositol-(GPI)-anchored-protein-precursor [endoplasmic reticulum] => glycophosphatidylinositol-(GPI)-anchored-protein-precursor [boundary] Closed in the default model.

57. (reversible)
   glycophosphatidylinositol-(GPI)-anchored-protein-precursor [boundary] => glycophosphatidylinositol-(GPI)-anchored-protein-precursor [extracellular]

58. HMR_9204
   glycophosphatidylinositol-(GPI)-anchored-protein-precursor [extracellular] => glycophosphatidylinositol-(GPI)-anchored-protein-precursor [boundary]

59. Exchange of Flavin Adenine Dinucleotide Oxidized
   FAD [extracellular] => FAD [boundary]

60. Exchange of Coenzyme A
   CoA [extracellular] => CoA [boundary]

61. Demand for Taurine
   taurine [cytosol] => taurine [boundary] Closed in the default model.

62. (reversible)
   taurine [boundary] => taurine [extracellular]

63. HMR_9418
   taurine [extracellular] => taurine [boundary]

64. Demand for Phosphatidylethanolamine, Endoplasmatic Reticulum
   PE-LD pool [endoplasmic reticulum] => PE-LD pool [boundary] Closed in the default model.

65. Exchange of Phosphatidylethanolamine (reversible)
   PE-LD pool [boundary] => PE-LD pool [extracellular]

66. Exchange of Phosphatidylethanolamine
   PE-LD pool [extracellular] => PE-LD pool [boundary]

67. Demand for Palmitoyl Coenzyme A
   palmitoyl-CoA [endoplasmic reticulum] => palmitoyl-CoA [boundary] Closed in the default model.

68. Sink for 5(S)-HPETE
   5(S)-HPETE [cytosol] => 5(S)-HPETE [boundary] Closed in the default model.

69. Demand for Trans-4-Hydroxy-L-Proline
   trans-4-hydroxy-L-proline [mitochondria] => trans-4-hydroxy-L-proline [boundary] Closed in the default model.

70. Exchange of Hydroxy Proline (reversible)
   trans-4-hydroxy-L-proline [boundary] => trans-4-hydroxy-L-proline [extracellular]

71. Exchange of Hydroxy Proline
   trans-4-hydroxy-L-proline [extracellular] => trans-4-hydroxy-L-proline [boundary]

72. Demand for L-Cystine
   cystine [cytosol] => cystine [boundary] Closed in the default model.

73. (reversible)
   cystine [boundary] => cystine [extracellular]

74. HMR_9363
   cystine [extracellular] => cystine [boundary]

75. Demand for Anthranilate
   anthranilate [cytosol] => anthranilate [boundary] Closed in the default model.

76. Demand for Folic Aicd
   folate [cytosol] => folate [boundary] Closed in the default model.

77. (reversible)
   folate [boundary] => folate [extracellular]

78. HMR_9146
   folate [extracellular] => folate [boundary]

79. Demand for Nicotinamide
   nicotinamide [cytosol] => nicotinamide [boundary] Closed in the default model.

80. Demand for (R)-Pantothenate
   pantothenate [cytosol] => pantothenate [boundary] Closed in the default model.

81. (reversible)
   pantothenate [boundary] => pantothenate [extracellular]

82. HMR_9145
   pantothenate [extracellular] => pantothenate [boundary]

83. Exchange of S-Adenosyl-L-Homocysteine
   SAH [extracellular] => SAH [boundary]

84. Demand for  Ascorbic Acid
   ascorbate [cytosol] => ascorbate [boundary] Closed in the default model.

85. (reversible)
   ascorbate [boundary] => ascorbate [extracellular]

86. HMR_9158
   ascorbate [extracellular] => ascorbate [boundary]

87. Exchange of S-Adenosyl-L-Methionine
   SAM [extracellular] => SAM [boundary]

88. Demand for Potassium
   K+ [cytosol] => K+ [boundary] Closed in the default model.

89. Demand for ITP, Nuclear
   ITP [nucleus] => ITP [boundary] Closed in the default model.

90. (reversible)
   ITP [boundary] => ITP [extracellular]

91. HMR_9155
   ITP [extracellular] => ITP [boundary]

92. Demand for Phosphatidylethanolamine
   PE-LD pool [cytosol] => PE-LD pool [boundary] Closed in the default model.

93. Demand for Adenosine-5'-Diphosphate-D-Ribose 2-Phosphate
   ADP-ribose-2-phosphate [cytosol] => ADP-ribose-2-phosphate [boundary] Closed in the default model.

94. Demand for 2-Oxoglutarate
   AKG [cytosol] => AKG [boundary] Closed in the default model.

95. (reversible)
   AKG [boundary] => AKG [extracellular]

96. HMR_9259
   AKG [extracellular] => AKG [boundary]

97. Demand for Formate
   formate [cytosol] => formate [boundary] Closed in the default model.

98. (reversible)
   formate [boundary] => formate [extracellular]

99. HMR_9318
   formate [extracellular] => formate [boundary]

100. Demand for 1D-Myo-Inositol 1,3,4,5-Tetrakisphosphate
   1D-myo-inositol-1,3,4,5-tetrakisphosphate [cytosol] => 1D-myo-inositol-1,3,4,5-tetrakisphosphate [boundary] Closed in the default model.

101. Demand for 1D-Myo-Inositol 1,3,4-Trisphosphate
   1D-myo-inositol-1,3,4-trisphosphate [cytosol] => 1D-myo-inositol-1,3,4-trisphosphate [boundary] Closed in the default model.

102. Demand for 1D-Myo-Inositol 1,4,5-Trisphosphate
   D-myo-inositol-1,4,5-trisphosphate [cytosol] => D-myo-inositol-1,4,5-trisphosphate [boundary] Closed in the default model.

103. Demand for (1R,2R,3R,4R,5R,6S)-2,3,5,6-Tetrahydroxy-4-(Phosphonatooxy)Cyclohexyl Phosphate
   1D-myo-inositol-1,4-bisphosphate [cytosol] => 1D-myo-inositol-1,4-bisphosphate [boundary] Closed in the default model.

104. Demand for Phosphatidylcholine
   PC-LD pool [cytosol] => PC-LD pool [boundary] Closed in the default model.

105. Exchange of Phosphatidylcholine (Homo Sapiens)  (reversible)
   PC-LD pool [boundary] => PC-LD pool [extracellular]

106. Exchange of Phosphatidylcholine (Homo Sapiens)
   PC-LD pool [extracellular] => PC-LD pool [boundary]

107. Demand for N-Acetylmethionine
   N-acetylmethionine [cytosol] => N-acetylmethionine [boundary] Closed in the default model.

108. Exchange of N-Acetylmethionine (reversible)
   N-acetylmethionine [boundary] => N-acetylmethionine [extracellular]

109. Exchange of N-Acetylmethionine
   N-acetylmethionine [extracellular] => N-acetylmethionine [boundary]

110. sink_11_cis_retfa[c]
   fatty acid-retinol pool [cytosol] => fatty acid-retinol pool [boundary] Closed in the default model.

111. Sink for Chenodeoxycholate
   Chenodeoxycholate [cytosol] => Chenodeoxycholate [boundary] Closed in the default model.

112. Exchange of Chenodeoxycholate  (reversible)
   Chenodeoxycholate [boundary] => Chenodeoxycholate [extracellular]

113. Exchange of Chenodeoxycholate
   Chenodeoxycholate [extracellular] => Chenodeoxycholate [boundary]

114. Sink for Lithocholate
   lithocholate [cytosol] => lithocholate [boundary] Closed in the default model.

115. Exchange of Lithocholate  (reversible)
   lithocholate [boundary] => lithocholate [extracellular]

116. Exchange of Lithocholate
   lithocholate [extracellular] => lithocholate [boundary]

117. Sink for Glycolithocholate
   glycolithocholate [cytosol] => glycolithocholate [boundary] Closed in the default model.

118. Sink for Ursodeoxycholate
   ursodeoxycholate [cytosol] => ursodeoxycholate [boundary] Closed in the default model.

119. Ursodeoxycholic acid exchange (reversible)
   ursodeoxycholate [boundary] => ursodeoxycholate [extracellular]

120. Ursodeoxycholic acid exchange
   ursodeoxycholate [extracellular] => ursodeoxycholate [boundary]

121. Sink for Tauroursodeoxycholate
   tauroursodeoxycholate [cytosol] => tauroursodeoxycholate [boundary] Closed in the default model.

122. Exchange of Tauroursodeoxycholate  (reversible)
   tauroursodeoxycholate [boundary] => tauroursodeoxycholate [extracellular]

123. Exchange of Tauroursodeoxycholate
   tauroursodeoxycholate [extracellular] => tauroursodeoxycholate [boundary]

124. Sink for Glycoursodeoxycholate
   glycoursodeoxycholate [cytosol] => glycoursodeoxycholate [boundary] Closed in the default model.

125. Exchange of Glycoursodeoxycholate  (reversible)
   glycoursodeoxycholate [boundary] => glycoursodeoxycholate [extracellular]

126. Exchange of Glycoursodeoxycholate
   glycoursodeoxycholate [extracellular] => glycoursodeoxycholate [boundary]

127. Sink for Sulfoglycolithocholate
   sulfoglycolithocholate [cytosol] => sulfoglycolithocholate [boundary] Closed in the default model.

128. Exchange of Sulfoglycolithocholate  (reversible)
   sulfoglycolithocholate [boundary] => sulfoglycolithocholate [extracellular]

129. Exchange of Sulfoglycolithocholate
   sulfoglycolithocholate [extracellular] => sulfoglycolithocholate [boundary]

130. Sink for Sulfotaurolithocholate
   sulfotaurolithocholate [cytosol] => sulfotaurolithocholate [boundary] Closed in the default model.

131. Exchange of 2-[ (4R)-4-[ (1S, 2S, 5R, 7R, 10R, 11S, 14R, 15R)-2, 15-Dimethyl-5- (Sulfonatooxy)Tetracyclo[8.7.0.0^{2, 7}.0^{11, 15}]Heptadecan-14-Yl]Pentanamido]Ethane-1-Sulfonate  (reversible)
   sulfotaurolithocholate [boundary] => sulfotaurolithocholate [extracellular]

132. Exchange of 2-[ (4R)-4-[ (1S, 2S, 5R, 7R, 10R, 11S, 14R, 15R)-2, 15-Dimethyl-5- (Sulfonatooxy)Tetracyclo[8.7.0.0^{2, 7}.0^{11, 15}]Heptadecan-14-Yl]Pentanamido]Ethane-1-Sulfonate
   sulfotaurolithocholate [extracellular] => sulfotaurolithocholate [boundary]

133. Sink for Sulfochenodeoxycholate
   sulfochenodeoxycholate [cytosol] => sulfochenodeoxycholate [boundary] Closed in the default model.

134. Chenodeoxycholic acid 3-sulfate exchange (reversible)
   sulfochenodeoxycholate [boundary] => sulfochenodeoxycholate [extracellular]

135. Chenodeoxycholic acid 3-sulfate exchange
   sulfochenodeoxycholate [extracellular] => sulfochenodeoxycholate [boundary]

136. Sink for Tyr-194 Of Apo-Glycogenin Protein (Primer For Glycogen Synthesis)
   Tyr-194 Of Apo-Glycogenin Protein (Primer For Glycogen Synthesis) [cytosol] => Tyr-194 Of Apo-Glycogenin Protein (Primer For Glycogen Synthesis) [boundary] Closed in the default model.

137. sink_avite1[c]
   alpha-tocopherol [cytosol] => alpha-tocopherol [boundary] Closed in the default model.

138. (reversible)
   alpha-tocopherol [boundary] => alpha-tocopherol [extracellular]

139. HMR_9151
   alpha-tocopherol [extracellular] => alpha-tocopherol [boundary]

140. sink_btn[c]
   biotin [cytosol] => biotin [boundary] Closed in the default model.

141. (reversible)
   biotin [boundary] => biotin [extracellular]

142. HMR_9109
   biotin [extracellular] => biotin [boundary]

143. sink_c226coa[c]
   (4Z,7Z,10Z,13Z,16Z,19Z)-docosahexaenoyl-CoA [cytosol] => (4Z,7Z,10Z,13Z,16Z,19Z)-docosahexaenoyl-CoA [boundary] Closed in the default model.

144. sink_chol[c]
   choline [cytosol] => choline [boundary] Closed in the default model.

145. (reversible)
   choline [boundary] => choline [extracellular]

146. HMR_9083
   choline [extracellular] => choline [boundary]

147. Sink for Cholate
   cholate [cytosol] => cholate [boundary] Closed in the default model.

148. (reversible)
   cholate [boundary] => cholate [extracellular]

149. HMR_9280
   cholate [extracellular] => cholate [boundary]

150. sink_coa[c]
   CoA [cytosol] => CoA [boundary] Closed in the default model.

151. Sink for Cervonic Acid, C22:6 N-3
   DHA [cytosol] => DHA [boundary] Closed in the default model.

152. Exchange of Nc22:6  (reversible)
   DHA [boundary] => DHA [extracellular]

153. Exchange of Nc22:6
   DHA [extracellular] => DHA [boundary]

154. Sink for Glycochenodeoxycholate
   glycochenodeoxycholate [cytosol] => glycochenodeoxycholate [boundary] Closed in the default model.

155. (reversible)
   glycochenodeoxycholate [boundary] => glycochenodeoxycholate [extracellular]

156. HMR_9283
   glycochenodeoxycholate [extracellular] => glycochenodeoxycholate [boundary]

157. sink_doco13ecoa[c]
   13-Docosenoyl Coenzyme A [cytosol] => 13-Docosenoyl Coenzyme A [boundary] Closed in the default model.

158. sink_fad[c]
   FAD [cytosol] => FAD [boundary] Closed in the default model.

159. Sink for Glycocholate
   glycocholate [cytosol] => glycocholate [boundary] Closed in the default model.

160. (reversible)
   glycocholate [boundary] => glycocholate [extracellular]

161. HMR_9281
   glycocholate [extracellular] => glycocholate [boundary]

162. sink_glygn2[c]
   glycogenin G4G7 [cytosol] => glycogenin G4G7 [boundary] Closed in the default model.

163. Exchange of Glycogen, Structure 2 (Glycogenin-1, 6-{7[1, 4-Glc], 4[1, 4-Glc]})  (reversible)
   glycogenin G4G7 [boundary] => glycogenin G4G7 [extracellular]

164. Exchange of Glycogen, Structure 2 (Glycogenin-1, 6-{7[1, 4-Glc], 4[1, 4-Glc]})
   glycogenin G4G7 [extracellular] => glycogenin G4G7 [boundary]

165. sink_hdca[c]
   palmitate [cytosol] => palmitate [boundary] Closed in the default model.

166. Exchange of Hexadecanoate (N-C16:0)  (reversible)
   palmitate [boundary] => palmitate [extracellular]

167. Exchange of Hexadecanoate (N-C16:0)
   palmitate [extracellular] => palmitate [boundary]

168. sink_lnlc[c]
   linoleate [cytosol] => linoleate [boundary] Closed in the default model.

169. (reversible)
   linoleate [boundary] => linoleate [extracellular]

170. HMR_9035
   linoleate [extracellular] => linoleate [boundary]

171. sink_lnlccoa[c]
   linoleoyl-CoA [cytosol] => linoleoyl-CoA [boundary] Closed in the default model.

172. sink_lnlncacoa[c]
   linolenoyl-CoA [cytosol] => linolenoyl-CoA [boundary] Closed in the default model.

173. sink_lnlncgcoa[c]
   gamma-linolenoyl-CoA [cytosol] => gamma-linolenoyl-CoA [boundary] Closed in the default model.

174. sink_nad[c]
   NAD+ [cytosol] => NAD+ [boundary] Closed in the default model.

175. sink_nadp[c]
   NADP+ [cytosol] => NADP+ [boundary] Closed in the default model.

176. sink_odecoa[c]
   oleoyl-CoA [cytosol] => oleoyl-CoA [boundary] Closed in the default model.

177. sink_pmtcoa[c]
   palmitoyl-CoA [cytosol] => palmitoyl-CoA [boundary] Closed in the default model.

178. sink_pydam[c]
   pyridoxamine [cytosol] => pyridoxamine [boundary] Closed in the default model.

179. (reversible)
   pyridoxamine [boundary] => pyridoxamine [extracellular]

180. HMR_9399
   pyridoxamine [extracellular] => pyridoxamine [boundary]

181. sink_pydx[c]
   pyridoxal [cytosol] => pyridoxal [boundary] Closed in the default model.

182. sink_pydxn[c]
   pyridoxine [cytosol] => pyridoxine [boundary] Closed in the default model.

183. sink_retfa[c]
   Fatty Acid Retinol [cytosol] => Fatty Acid Retinol [boundary] Closed in the default model.

184. sink_retinol[c]
   retinol [cytosol] => retinol [boundary] Closed in the default model.

185. sink_stcoa[c]
   stearoyl-CoA [cytosol] => stearoyl-CoA [boundary] Closed in the default model.

186. Sink for Taurocholate
   taurocholate [cytosol] => taurocholate [boundary] Closed in the default model.

187. (reversible)
   taurocholate [boundary] => taurocholate [extracellular]

188. HMR_9282
   taurocholate [extracellular] => taurocholate [boundary]

189. Sink for Taurochenodeoxycholate
   taurochenodeoxycholate [cytosol] => taurochenodeoxycholate [boundary] Closed in the default model.

190. (reversible)
   taurochenodeoxycholate [boundary] => taurochenodeoxycholate [extracellular]

191. HMR_9284
   taurochenodeoxycholate [extracellular] => taurochenodeoxycholate [boundary]

192. Sink for Taurodeoxycholic Acid
   taurodeoxycholate [cytosol] => taurodeoxycholate [boundary] Closed in the default model.

193. Exchange of Taurodeoxycholic Acid (reversible)
   taurodeoxycholate [boundary] => taurodeoxycholate [extracellular]

194. Exchange of Taurodeoxycholic Acid
   taurodeoxycholate [extracellular] => taurodeoxycholate [boundary]

195. sink_thf[c]
   THF [cytosol] => THF [boundary] Closed in the default model.

196. (reversible)
   THF [boundary] => THF [extracellular]

197. HMR_9421
   THF [extracellular] => THF [boundary]

198. sink_thmpp[c]
   thiamin-PP [cytosol] => thiamin-PP [boundary] Closed in the default model.

199. sink_thmtp[c]
   thiamin-PPP [cytosol] => thiamin-PPP [boundary] Closed in the default model.

200. (reversible)
   thiamin-PPP [boundary] => thiamin-PPP [extracellular]

201. HMR_9106
   thiamin-PPP [extracellular] => thiamin-PPP [boundary]

202. sink_tmndnc[c]
   EPA [cytosol] => EPA [boundary] Closed in the default model.

203. Exchange of Timnodonic Acid  (reversible)
   EPA [boundary] => EPA [extracellular]

204. Exchange of Timnodonic Acid
   EPA [extracellular] => EPA [boundary]

205. sink_tmndnccoa[c]
   (5Z,8Z,11Z,14Z,17Z)-eicosapentaenoyl-CoA [cytosol] => (5Z,8Z,11Z,14Z,17Z)-eicosapentaenoyl-CoA [boundary] Closed in the default model.

206. sink_vitd3[c]
   vitamin D3 [cytosol] => vitamin D3 [boundary] Closed in the default model.

207. Sink for 3Alpha, 7Alpha-Dihydroxy-5Beta-Cholestanate
   3alpha,7alpha-dihydroxy-5beta-cholestanate [cytosol] => 3alpha,7alpha-dihydroxy-5beta-cholestanate [boundary] Closed in the default model.

208. Exchange of 3Alpha, 7Alpha-Dihydroxy-5Beta-Cholestanate (reversible)
   3alpha,7alpha-dihydroxy-5beta-cholestanate [boundary] => 3alpha,7alpha-dihydroxy-5beta-cholestanate [extracellular]

209. Exchange of 3Alpha, 7Alpha-Dihydroxy-5Beta-Cholestanate
   3alpha,7alpha-dihydroxy-5beta-cholestanate [extracellular] => 3alpha,7alpha-dihydroxy-5beta-cholestanate [boundary]

210. Sink for 3Alpha, 7Alpha, 12Alpha-Trihydroxy-5Beta-Cholestanoate
   3alpha,7alpha,12alpha-trihydroxy-5beta-cholestanate [cytosol] => 3alpha,7alpha,12alpha-trihydroxy-5beta-cholestanate [boundary] Closed in the default model.

211. Exchange of 3Alpha, 7Alpha, 12Alpha-Trihydroxy-5Beta-Cholestanoate (reversible)
   3alpha,7alpha,12alpha-trihydroxy-5beta-cholestanate [boundary] => 3alpha,7alpha,12alpha-trihydroxy-5beta-cholestanate [extracellular]

212. Exchange of 3Alpha, 7Alpha, 12Alpha-Trihydroxy-5Beta-Cholestanoate
   3alpha,7alpha,12alpha-trihydroxy-5beta-cholestanate [extracellular] => 3alpha,7alpha,12alpha-trihydroxy-5beta-cholestanate [boundary]

213. Sink for 5Beta-Cholestane-3Alpha, 7Alpha, 26-Triol
   5beta-cholestane-3alpha,7alpha,26-triol [cytosol] => 5beta-cholestane-3alpha,7alpha,26-triol [boundary] Closed in the default model.

214. Exchange of 5Beta-Cholestane-3Alpha, 7Alpha, 26-Triol (reversible)
   5beta-cholestane-3alpha,7alpha,26-triol [boundary] => 5beta-cholestane-3alpha,7alpha,26-triol [extracellular]

215. Exchange of 5Beta-Cholestane-3Alpha, 7Alpha, 26-Triol
   5beta-cholestane-3alpha,7alpha,26-triol [extracellular] => 5beta-cholestane-3alpha,7alpha,26-triol [boundary]

216. Sink for 7Alpha-Hydroxycholest-4-En-3-One
   7alpha-hydroxycholest-4-en-3-one [cytosol] => 7alpha-hydroxycholest-4-en-3-one [boundary] Closed in the default model.

217. Exchange of 7Alpha-Hydroxycholest-4-En-3-One (reversible)
   7alpha-hydroxycholest-4-en-3-one [boundary] => 7alpha-hydroxycholest-4-en-3-one [extracellular]

218. Exchange of 7Alpha-Hydroxycholest-4-En-3-One
   7alpha-hydroxycholest-4-en-3-one [extracellular] => 7alpha-hydroxycholest-4-en-3-one [boundary]

219. Sink for 7Alpha, 12Alpha-Dihydroxycholest-4-En-3-One
   7alpha,12alpha-dihydroxycholest-4-en-3-one [cytosol] => 7alpha,12alpha-dihydroxycholest-4-en-3-one [boundary] Closed in the default model.

220. Exchange of 7Alpha, 12Alpha-Dihydroxycholest-4-En-3-One (reversible)
   7alpha,12alpha-dihydroxycholest-4-en-3-one [boundary] => 7alpha,12alpha-dihydroxycholest-4-en-3-one [extracellular]

221. Exchange of 7Alpha, 12Alpha-Dihydroxycholest-4-En-3-One
   7alpha,12alpha-dihydroxycholest-4-en-3-one [extracellular] => 7alpha,12alpha-dihydroxycholest-4-en-3-one [boundary]

222. Sink for 7-Ketolithocholate
   7-Ketolithocholate [cytosol] => 7-Ketolithocholate [boundary] Closed in the default model.

223. Exchange of 7-Ketolithocholate (reversible)
   7-Ketolithocholate [boundary] => 7-Ketolithocholate [extracellular]

224. Exchange of 7-Ketolithocholate
   7-Ketolithocholate [extracellular] => 7-Ketolithocholate [boundary]

225. Sink for Deoxycholate
   3alpha,12alpha-dihydroxy-5beta-cholanate [cytosol] => 3alpha,12alpha-dihydroxy-5beta-cholanate [boundary] Closed in the default model.

226. Exchange of Deoxycholic Acid (reversible)
   3alpha,12alpha-dihydroxy-5beta-cholanate [boundary] => 3alpha,12alpha-dihydroxy-5beta-cholanate [extracellular]

227. Exchange of Deoxycholic Acid
   3alpha,12alpha-dihydroxy-5beta-cholanate [extracellular] => 3alpha,12alpha-dihydroxy-5beta-cholanate [boundary]

228. Sink for Cholestane-3, 7, 12, 24, 25-Pentol
   5beta-cholestane-3alpha,7alpha,12alpha,24s,25-pentol [cytosol] => 5beta-cholestane-3alpha,7alpha,12alpha,24s,25-pentol [boundary] Closed in the default model.

229. Transport of 5Beta-Cholestane-3Alpha, 7Alpha, 12Alpha, 24S, 25-Pentol, ABC Transport (reversible)
   5beta-cholestane-3alpha,7alpha,12alpha,24s,25-pentol [boundary] => 5beta-cholestane-3alpha,7alpha,12alpha,24s,25-pentol [extracellular]

230. Transport of 5Beta-Cholestane-3Alpha, 7Alpha, 12Alpha, 24S, 25-Pentol, ABC Transport
   5beta-cholestane-3alpha,7alpha,12alpha,24s,25-pentol [extracellular] => 5beta-cholestane-3alpha,7alpha,12alpha,24s,25-pentol [boundary]

231. Exchange of Ppi
   PPi [extracellular] => PPi [boundary]

232. Exchange of Ammonia
   NH4+ [extracellular] => NH4+ [boundary]

233. Sink for 3, 4-Dihydroxyphenylacetaldehyde
   3,4-dihydroxyphenylacetaldehyde [cytosol] => 3,4-dihydroxyphenylacetaldehyde [boundary] Closed in the default model.

234. Demand for  Nitrite
   nitrite [cytosol] => nitrite [boundary] Closed in the default model.

235. Demand for  Gd3,  Lysosomal
   GD3 [lysosome] => GD3 [boundary] Closed in the default model.

236. Exchange/Demand Reaction (reversible)
   GD3 [boundary] => GD3 [extracellular]

237. Exchange/Demand Reaction
   GD3 [extracellular] => GD3 [boundary]

238. Demand for  Gd3,  Golgi
   GD3 [Golgi apparatus] => GD3 [boundary] Closed in the default model.

239. Demand for  Phosphocreatine,  Cytosolic
   creatine-phosphate [cytosol] => creatine-phosphate [boundary] Closed in the default model.

240. Demand for  Sodium,  Peroxisomal
   Na+ [peroxisome] => Na+ [boundary] Closed in the default model.

241. Demand for  Sodium,  Cytosolic
   Na+ [cytosol] => Na+ [boundary] Closed in the default model.

242. Sink_Ser_Gly_Ala_X_Gly, Endoplasmic Reticulum
   L-serine [endoplasmic reticulum] => L-serine [boundary] Closed in the default model.

243. Demand for  HMR biomass renal cancer
   biomass [cytosol] => biomass [boundary] Closed in the default model.

244. (reversible)
   biomass [boundary] => biomass [extracellular]

245. HMR_10024
   biomass [extracellular] => biomass [boundary]

246. DM_12dhchol(c)
   12-Dehydrocholic acid; 12-Oxodeoxycholic acid; 12oxo-3alpha,7alpha-Dihydroxy-5beta-cholan-24-oic acid [cytosol] => 12-Dehydrocholic acid; 12-Oxodeoxycholic acid; 12oxo-3alpha,7alpha-Dihydroxy-5beta-cholan-24-oic acid [boundary] Closed in the default model.

247. EX_12dhchol(e) (reversible)
   12-Dehydrocholic acid; 12-Oxodeoxycholic acid; 12oxo-3alpha,7alpha-Dihydroxy-5beta-cholan-24-oic acid [boundary] => 12-Dehydrocholic acid; 12-Oxodeoxycholic acid; 12oxo-3alpha,7alpha-Dihydroxy-5beta-cholan-24-oic acid [extracellular]

248. EX_12dhchol(e)
   12-Dehydrocholic acid; 12-Oxodeoxycholic acid; 12oxo-3alpha,7alpha-Dihydroxy-5beta-cholan-24-oic acid [extracellular] => 12-Dehydrocholic acid; 12-Oxodeoxycholic acid; 12oxo-3alpha,7alpha-Dihydroxy-5beta-cholan-24-oic acid [boundary]

249. DM_3dhcdchol(c)
   3-Dehydrochenodeoxychollyc acid; 7oxo-3alpha-hydroxy-5beta-cholan-24-oic acid [cytosol] => 3-Dehydrochenodeoxychollyc acid; 7oxo-3alpha-hydroxy-5beta-cholan-24-oic acid [boundary] Closed in the default model.

250. EX_3dhcdchol(e) (reversible)
   3-Dehydrochenodeoxychollyc acid; 7oxo-3alpha-hydroxy-5beta-cholan-24-oic acid [boundary] => 3-Dehydrochenodeoxychollyc acid; 7oxo-3alpha-hydroxy-5beta-cholan-24-oic acid [extracellular]

251. EX_3dhcdchol(e)
   3-Dehydrochenodeoxychollyc acid; 7oxo-3alpha-hydroxy-5beta-cholan-24-oic acid [extracellular] => 3-Dehydrochenodeoxychollyc acid; 7oxo-3alpha-hydroxy-5beta-cholan-24-oic acid [boundary]

252. DM_3dhchol(c)
   3-Dehydrocholic acid; 3oxo-7alpha,12alpha-Dihydroxy-5beta-cholan-24-oic acid [cytosol] => 3-Dehydrocholic acid; 3oxo-7alpha,12alpha-Dihydroxy-5beta-cholan-24-oic acid [boundary] Closed in the default model.

253. EX_3dhchol(e) (reversible)
   3-Dehydrocholic acid; 3oxo-7alpha,12alpha-Dihydroxy-5beta-cholan-24-oic acid [boundary] => 3-Dehydrocholic acid; 3oxo-7alpha,12alpha-Dihydroxy-5beta-cholan-24-oic acid [extracellular]

254. EX_3dhchol(e)
   3-Dehydrocholic acid; 3oxo-7alpha,12alpha-Dihydroxy-5beta-cholan-24-oic acid [extracellular] => 3-Dehydrocholic acid; 3oxo-7alpha,12alpha-Dihydroxy-5beta-cholan-24-oic acid [boundary]

255. DM_3dhdchol(c)
   3-dehydro-Deoxycholate [cytosol] => 3-dehydro-Deoxycholate [boundary] Closed in the default model.

256. EX_3dhdchol(e) (reversible)
   3-dehydro-Deoxycholate [boundary] => 3-dehydro-Deoxycholate [extracellular]

257. EX_3dhdchol(e)
   3-dehydro-Deoxycholate [extracellular] => 3-dehydro-Deoxycholate [boundary]

258. DM_3dhlchol(c)
   3-dehydro-Lithocholate [cytosol] => 3-dehydro-Lithocholate [boundary] Closed in the default model.

259. EX_3dhlchol(e) (reversible)
   3-dehydro-Lithocholate [boundary] => 3-dehydro-Lithocholate [extracellular]

260. EX_3dhlchol(e)
   3-dehydro-Lithocholate [extracellular] => 3-dehydro-Lithocholate [boundary]

261. DM_7dhcdchol(c)
   7-Dehydrochenodeoxycholic acid; 7oxo-3alpha-hydroxy-5beta-cholan-24-oic acid [cytosol] => 7-Dehydrochenodeoxycholic acid; 7oxo-3alpha-hydroxy-5beta-cholan-24-oic acid [boundary] Closed in the default model.

262. EX_7dhcdchol(e) (reversible)
   7-Dehydrochenodeoxycholic acid; 7oxo-3alpha-hydroxy-5beta-cholan-24-oic acid [boundary] => 7-Dehydrochenodeoxycholic acid; 7oxo-3alpha-hydroxy-5beta-cholan-24-oic acid [extracellular]

263. EX_7dhcdchol(e)
   7-Dehydrochenodeoxycholic acid; 7oxo-3alpha-hydroxy-5beta-cholan-24-oic acid [extracellular] => 7-Dehydrochenodeoxycholic acid; 7oxo-3alpha-hydroxy-5beta-cholan-24-oic acid [boundary]

264. DM_7dhchol(c)
   7-Dehydrocholic acid; 7-Oxodeoxycholic acid; 7oxo-3alpha,12alpha-Dihydroxy-5beta-cholan-24-oic acid [cytosol] => 7-Dehydrocholic acid; 7-Oxodeoxycholic acid; 7oxo-3alpha,12alpha-Dihydroxy-5beta-cholan-24-oic acid [boundary] Closed in the default model.

265. EX_7dhchol(e) (reversible)
   7-Dehydrocholic acid; 7-Oxodeoxycholic acid; 7oxo-3alpha,12alpha-Dihydroxy-5beta-cholan-24-oic acid [boundary] => 7-Dehydrocholic acid; 7-Oxodeoxycholic acid; 7oxo-3alpha,12alpha-Dihydroxy-5beta-cholan-24-oic acid [extracellular]